iCN718 strain model 1096996.4: Butanoate metabolism
Organism: Acinetobacter baumannii strain 1096996.4
15 reactions and 41 genes.

1. Butanol synthase (BTS), EC 1.1.1, 1.1.1.-
   Butanal C4H8O + H+ + Nicotinamide adenine dinucleotide - reduced ⇌ 1-Butanol + Nicotinamide adenine dinucleotide  (cytosol)
   Genes: ABAYE0043 or ABAYE0109 or ABAYE0479 or ABAYE1356 or ABAYE2589 or ABAYE2607 or ABAYE2613 or ABAYE2618 or ABAYE2845 or ABAYE3187 or ABAYE3378

2. Aminobutyraldehyde dehydrogenase (ABUTD), EC 1.2.1.-, 1.2.1.19, 1.2.1.3
   4-Aminobutanal + H2O + Nicotinamide adenine dinucleotide → 4-Aminobutanoate + 2 H+ + Nicotinamide adenine dinucleotide - reduced  (cytosol)
   Genes: ABAYE1028 or ABAYE1460 or ABAYE2837

3. 4-aminobutyrate transaminase (ABTA), EC 2.6.1.19
   4-Aminobutanoate + 2-Oxoglutarate ⇌ L-Glutamate + Succinic semialdehyde  (cytosol)
   Genes: ABAYE0209

4. Succinate-semialdehyde dehydrogenase (NAD) (SSALx), EC 1.2.1.16, 1.2.1.24
   H2O + Nicotinamide adenine dinucleotide + Succinic semialdehyde → 2 H+ + Nicotinamide adenine dinucleotide - reduced + Succinate  (cytosol)
   Genes: gabD [ABAYE0210] or gabD [ABAYE2958]

5. 3-oxoacid CoA-transferase (Succinyl-CoA: acetoacetate) (OCOAT1), EC 2.8.3.5
   Acetoacetate + Succinyl-CoA ⇌ Acetoacetyl-CoA + Succinate  (cytosol)
   Genes: ABAYE1913 and ABAYE1914

6. 3-hydroxyacyl-CoA dehydrogenase (acetoacetyl-CoA) (HACD1), EC 1.1.1.35
   Acetoacetyl-CoA + H+ + Nicotinamide adenine dinucleotide - reduced ⇌ (S)-3-Hydroxybutanoyl-CoA + Nicotinamide adenine dinucleotide  (cytosol)
   Genes: ABAYE1411 or ABAYE2460 or ABAYE3470

7. 3-Hydroxybutanoyl-CoA:NADP+ oxidoreductase (HBCO_nadp), EC 1.1.1.157, 1.1.1.35
   Acetoacetyl-CoA + H+ + Nicotinamide adenine dinucleotide phosphate - reduced ⇌ (S)-3-Hydroxybutanoyl-CoA + Nicotinamide adenine dinucleotide phosphate  (cytosol)
   Genes: ABAYE2306 or ABAYE2368

8. 3 hydroxyacyl CoA dehydratase  3 hydroxybutanoyl CoA (HBCE)
   (S)-3-Hydroxybutanoyl-CoA ⇌ (R)-3-Hydroxybutyryl-CoA  (cytosol)
   Genes: ABAYE0628 or ABAYE3470

9. Succinate-semialdehyde dehydrogenase (NADP) (SSALy), EC 1.2.1.16, 1.2.1.79
   H2O + Nicotinamide adenine dinucleotide phosphate + Succinic semialdehyde → 2 H+ + Nicotinamide adenine dinucleotide phosphate - reduced + Succinate  (cytosol)
   Genes: gabD [ABAYE0210] or gabD [ABAYE2958]

10. 3-HYDROXYBUTYRATE-DEHYDROGENASE-RXN (BDH), EC 1.1.1.30
   (R)-3-Hydroxybutanoate + Nicotinamide adenine dinucleotide ⇌ Acetoacetate + H+ + Nicotinamide adenine dinucleotide - reduced  (cytosol)
   Genes: ABAYE1909

11. R R  butanediol dehydrogenase (BTDD_RR), EC 1.1.1.4
   R R 2 3 Butanediol C4H10O2 + Nicotinamide adenine dinucleotide ⇌ R Acetoin C4H8O2 + H+ + Nicotinamide adenine dinucleotide - reduced  (cytosol)
   Genes: ABAYE1943

12. Acetoin dehydrogenase (ACTD), EC 1.1.1.303
   R Acetoin C4H8O2 + Nicotinamide adenine dinucleotide → Diacetyl C4H6O2 + H+ + Nicotinamide adenine dinucleotide - reduced  (cytosol)
   Genes: ABAYE1944

13. Acetoin dehydrogenase (ACTDa)
   R Acetoin C4H8O2 + Nicotinamide adenine dinucleotide phosphate → Diacetyl C4H6O2 + H+ + Nicotinamide adenine dinucleotide phosphate - reduced  (cytosol)
   Genes: ABAYE1944

14. Malate decarboxylating oxidoreductase (decarboxylating) (MALDDH), EC 1.1.1.83
   D-Malate + Nicotinamide adenine dinucleotide → CO2 + Nicotinamide adenine dinucleotide - reduced + Pyruvate  (cytosol)
   Genes: ABAYE2964

15. HMGL_2
   Hydroxymethylglutaryl CoA C27H39N7O20P3S → Acetoacetate + Acetyl-CoA + H+  (cytosol)
   Genes: ABAYE0482 or ABAYE0915 or ABAYE2065 or ABAYE2290 or ABAYE2304 or ABAYE2311 or ABAYE2369 or ABAYE2370 or ABAYE2628 or ABAYE2852 or ABAYE3186 or ABAYE3470 or ABAYE3763 or ABAYE3764